# Porphyrin metabolism - Acidovorax carolinensis P3
KEGG pathway acis00860
Organism: Acidovorax carolinensis P3 (Prokaryotes > Bacteria > Betaproteobacteria > Acidovorax)
Derived from the reference map by orthology, which does not show that the pathway is active here.
Class: Metabolism > Metabolism of cofactors and vitamins

Porphyrins are a group of chemical compounds with the backbone ring structure consisting of four linked pyrrole units. Metal complexes of porphyrins, as well as those of corrinoids with the one-carbon shorter ring structure, play important biological roles. They include iron-containing heme, magnesium-containing chlorophyll, nickel-containing coenzyme F430 and cobalt-containing cobamide (such as vitamin B12 coenzyme) as shown in this map.

## Heme biosynthesis, plants and bacteria, glutamate => heme (module M00121, partly present)
(1) L-Glutamate => L-Glutamyl-tRNA(Glu). tRNA(Glu) + L-Glutamate + ATP <=> L-Glutamyl-tRNA(Glu) + Diphosphate + AMP (R05578, EC 6.1.1.17). Catalysed by glutamyl-tRNA synthetase: CBP35_06680.
(2) L-Glutamyl-tRNA(Glu) => (S)-4-Amino-5-oxopentanoate. L-Glutamyl-tRNA(Glu) + NADPH + H+ <=> (S)-4-Amino-5-oxopentanoate + tRNA(Glu) + NADP+ (R04109, EC 1.2.1.70). Catalysed by glutamyl-tRNA reductase: CBP35_03570.
(3) (S)-4-Amino-5-oxopentanoate => 5-Aminolevulinate. 5-Aminolevulinate <=> (S)-4-Amino-5-oxopentanoate (R02272, EC 5.4.3.8). Catalysed by glutamate-1-semialdehyde 2,1-aminomutase: CBP35_14805.
(4) 5-Aminolevulinate => Porphobilinogen. 2 5-Aminolevulinate <=> Porphobilinogen + 2 H2O (R00036, EC 4.2.1.24). Catalysed by porphobilinogen synthase: CBP35_17560.
(5) Porphobilinogen => Hydroxymethylbilane. 4 Porphobilinogen + H2O <=> Hydroxymethylbilane + 4 Ammonia (R00084, EC 2.5.1.61). Catalysed by hydroxymethylbilane synthase: CBP35_12835.
(6) Hydroxymethylbilane => Uroporphyrinogen III. Hydroxymethylbilane <=> Uroporphyrinogen III + H2O (R03165, EC 4.2.1.75). Catalysed by uroporphyrinogen-III synthase: CBP35_12840.
(7) Uroporphyrinogen III => Coproporphyrinogen III. Uroporphyrinogen III <=> Coproporphyrinogen III + 4 CO2 (R03197, EC 4.1.1.37). Catalysed by uroporphyrinogen decarboxylase: CBP35_02045.
(8) Coproporphyrinogen III => Protoporphyrinogen IX. Coproporphyrinogen III + Oxygen <=> Protoporphyrinogen IX + 2 CO2 + 2 H2O (R03220, EC 1.3.3.3). Catalysed by coproporphyrinogen III oxidase: CBP35_09965. Alternatively: Coproporphyrinogen III + 2 S-Adenosyl-L-methionine <=> Protoporphyrinogen IX + 2 CO2 + 2 L-Methionine + 2 5'-Deoxyadenosine (R06895, EC 1.3.98.3). Catalysed by oxygen-independent coproporphyrinogen III oxidase: CBP35_10705.
(9) Protoporphyrinogen IX => Protoporphyrin. Protoporphyrinogen IX + 3 Acceptor <=> Protoporphyrin + 3 Reduced acceptor (R12605, EC 1.3.99.-). Catalysed by protoporphyrinogen IX oxidase: CBP35_17555.
(10) Protoporphyrin => Heme. Reaction R00310. No gene is listed for this step.

## Cobalamin biosynthesis, anaerobic, uroporphyrinogen III => sirohydrochlorin => cobyrinate a,c-diamide (module M00924, partly present)
(1) Uroporphyrinogen III => Precorrin 2. 2 S-Adenosyl-L-methionine + Uroporphyrinogen III <=> 2 S-Adenosyl-L-homocysteine + Precorrin 2 (R03194, EC 2.1.1.107). Catalysed by uroporphyrin-III C-methyltransferase: CBP35_12465, CBP35_16170, CBP35_19055; uroporphyrin-III C-methyltransferase: CBP35_12845.
(2) Precorrin 2 => Sirohydrochlorin. Reaction R03947. No gene is listed for this step.
(3) Sirohydrochlorin => Cobalt-sirohydrochlorin. Sirohydrochlorin + Cobalt ion <=> Cobalt-sirohydrochlorin + 2 H+ (R05807, EC 4.99.1.3). Catalysed by sirohydrochlorin cobaltochelatase: CBP35_09905, CBP35_19100.
(4) Cobalt-sirohydrochlorin => Cobalt-factor III. Cobalt-sirohydrochlorin + S-Adenosyl-L-methionine <=> Cobalt-factor III + S-Adenosyl-L-homocysteine (R05808, EC 2.1.1.151). Catalysed by precorrin-2/cobalt-factor-2 C20-methyltransferase: CBP35_19080.
(5) Cobalt-factor III => Cobalt-precorrin 4. S-Adenosyl-L-methionine + Cobalt-factor III + Reduced acceptor <=> S-Adenosyl-L-homocysteine + Cobalt-precorrin 4 + Acceptor (R11580, EC 2.1.1.272). Catalysed by precorrin-3B C17-methyltransferase / cobalt-factor III methyltransferase: CBP35_19065.
(6) Cobalt-precorrin 4 => Cobalt-precorrin 5A. Reaction R05810. No gene is listed for this step.
(7) Cobalt-precorrin 5A => Cobalt-precorrin 5B. Cobalt-precorrin 5A + H2O <=> Cobalt-precorrin 5B + Acetaldehyde (R07772, EC 3.7.1.12). Catalysed by cobalt-precorrin 5A hydrolase: CBP35_19075.
(8) Cobalt-precorrin 5B => Cobalt-precorrin 6. Cobalt-precorrin 5B + S-Adenosyl-L-methionine <=> Cobalt-precorrin 6 + S-Adenosyl-L-homocysteine (R07773, EC 2.1.1.195). Catalysed by cobalt-precorrin-5B (C1)-methyltransferase: CBP35_19090.
(9) Cobalt-precorrin 6 => Cobalt-dihydro-precorrin 6. Reaction R05812. No gene is listed for this step.
(10) Cobalt-dihydro-precorrin 6 => Cobalt-precorrin 7. Cobalt-dihydro-precorrin 6 + S-Adenosyl-L-methionine <=> Cobalt-precorrin 7 + S-Adenosyl-L-homocysteine + CO2 (R07774, EC 2.1.1.196). Catalysed by precorrin-6B C5,15-methyltransferase / cobalt-precorrin-6B C5,C15-methyltransferase: CBP35_19085.
(11) Cobalt-precorrin 7 => Cobalt-precorrin 8. Cobalt-precorrin 7 + S-Adenosyl-L-methionine <=> Cobalt-precorrin 8 + S-Adenosyl-L-homocysteine (R07775, EC 2.1.1.289). Catalysed by precorrin-6B C5,15-methyltransferase / cobalt-precorrin-6B C5,C15-methyltransferase: CBP35_19085.
(12) Cobalt-precorrin 8 <=> Cobyrinate (R05814, EC 5.4.99.60). Catalysed by precorrin-8X/cobalt-precorrin-8 methylmutase: CBP35_19095.
(13) Cobyrinate => Cob(II)yrinate a,c diamide. Cobyrinate + 2 L-Glutamine + 2 ATP + 2 H2O <=> Cob(II)yrinate a,c diamide + 2 L-Glutamate + 2 ADP + 2 Orthophosphate (R05815, EC 6.3.5.11). Catalysed by cobyrinic acid a,c-diamide synthase: CBP35_10665.

## Cobalamin biosynthesis, cobyrinate a,c-diamide => cobalamin (module M00122, partly present)
(1) Cob(II)yrinate a,c diamide => Adenosyl cobyrinate a,c diamide. 2 ATP + 2 Cob(II)yrinate a,c diamide + [Reduced NADPH---hemoprotein reductase] <=> 2 Triphosphate + 2 Adenosyl cobyrinate a,c diamide + [Oxidized NADPH---hemoprotein reductase] (R12184, EC 2.5.1.17). Catalysed by cob(I)alamin adenosyltransferase: CBP35_18615; cob(I)alamin adenosyltransferase: CBP35_10625.
(2) Adenosyl cobyrinate a,c diamide => Adenosyl cobyrinate hexaamide. Adenosyl cobyrinate a,c diamide + 4 L-Glutamine + 4 ATP + 4 H2O <=> Adenosyl cobyrinate hexaamide + 4 L-Glutamate + 4 Orthophosphate + 4 ADP (R05225, EC 6.3.5.10). Catalysed by adenosylcobyric acid synthase: CBP35_10605.
(3) Adenosyl cobyrinate hexaamide => Adenosyl cobinamide. ATP + Adenosyl cobyrinate hexaamide + (R)-1-Aminopropan-2-ol <=> ADP + Orthophosphate + Adenosyl cobinamide (R07302, EC 6.3.1.10). Catalysed by adenosylcobinamide-phosphate synthase: CBP35_04255.
(4) Adenosyl cobinamide => Adenosyl cobinamide phosphate. Adenosyl cobinamide + ATP <=> Adenosyl cobinamide phosphate + ADP (R05221, EC 2.7.1.156). Catalysed by adenosylcobinamide kinase / adenosylcobinamide-phosphate guanylyltransferase: CBP35_10660. Alternatively: Adenosyl cobinamide + GTP <=> Adenosyl cobinamide phosphate + GDP (R06558, EC 2.7.1.156). Catalysed by adenosylcobinamide kinase / adenosylcobinamide-phosphate guanylyltransferase: CBP35_10660.
Alternative to steps 3-4: Adenosyl cobyrinate hexaamide => Adenosyl cobinamide phosphate. Adenosyl cobyrinate hexaamide + D-1-Aminopropan-2-ol O-phosphate + ATP <=> Adenosyl cobinamide phosphate + ADP + Orthophosphate (R06529, EC 6.3.1.10). Catalysed by adenosylcobinamide-phosphate synthase: CBP35_04255.
(5) Adenosyl cobinamide phosphate => Adenosine-GDP-cobinamide. Adenosyl cobinamide phosphate + GTP <=> Adenosine-GDP-cobinamide + Diphosphate (R05222, EC 2.7.7.62). Catalysed by adenosylcobinamide kinase / adenosylcobinamide-phosphate guanylyltransferase: CBP35_10660.
(6) New starting compound: Dimethylbenzimidazole => N1-(5-Phospho-alpha-D-ribosyl)-5,6-dimethylbenzimidazole. Nicotinate D-ribonucleotide + Dimethylbenzimidazole <=> Nicotinate + N1-(5-Phospho-alpha-D-ribosyl)-5,6-dimethylbenzimidazole + H+ (R04148, EC 2.4.2.21). Catalysed by nicotinate-nucleotide--dimethylbenzimidazole phosphoribosyltransferase: CBP35_10600.
(7) N1-(5-Phospho-alpha-D-ribosyl)-5,6-dimethylbenzimidazole => alpha-Ribazole. N1-(5-Phospho-alpha-D-ribosyl)-5,6-dimethylbenzimidazole + H2O <=> alpha-Ribazole + Orthophosphate (R04594, EC 3.1.3.73). Catalysed by alpha-ribazole phosphatase: CBP35_15380.
(8) Adenosine-GDP-cobinamide + alpha-Ribazole => Cobamide coenzyme. Reaction R05223. No gene is listed for this step.

## Cobalamin biosynthesis, aerobic, uroporphyrinogen III => precorrin 2 => cobyrinate a,c-diamide (module M00925, partly present)
(1) Uroporphyrinogen III => Precorrin 2. Reaction R03194 (CBP35_12465, CBP35_16170, CBP35_19055, CBP35_12845), as in step 1 of module M00924.
(2) Precorrin 2 => Precorrin 3A. S-Adenosyl-L-methionine + Precorrin 2 <=> S-Adenosyl-L-homocysteine + Precorrin 3A + H+ (R03948, EC 2.1.1.130). Catalysed by precorrin-2/cobalt-factor-2 C20-methyltransferase: CBP35_19080.
(3) Precorrin 3A => Precorrin 3B. Reaction R05217. No gene is listed for this step.
(4) Precorrin 3B => Precorrin 4. S-Adenosyl-L-methionine + Precorrin 3B <=> S-Adenosyl-L-homocysteine + Precorrin 4 (R05180, EC 2.1.1.131). Catalysed by precorrin-3B C17-methyltransferase / cobalt-factor III methyltransferase: CBP35_19065.
(5) Precorrin 4 => Precorrin 5. Reaction R05181. No gene is listed for this step.
(6) Precorrin 5 => Precorrin 6X. Reaction R05219. No gene is listed for this step.
(7) Precorrin 6X => Precorrin 6Y. Reaction R05150. No gene is listed for this step.
(8) Precorrin 6Y => Precorrin 8X. 2 S-Adenosyl-L-methionine + Precorrin 6Y <=> 2 S-Adenosyl-L-homocysteine + Precorrin 8X + CO2 (R05149, EC 2.1.1.132). Catalysed by precorrin-6B C5,15-methyltransferase / cobalt-precorrin-6B C5,C15-methyltransferase: CBP35_19085.
(9) Precorrin 8X <=> Hydrogenobyrinate (R05177, EC 5.4.99.61). Catalysed by precorrin-8X/cobalt-precorrin-8 methylmutase: CBP35_19095.
(10) Hydrogenobyrinate => Hydrogenobyrinate a,c diamide. Hydrogenobyrinate + 2 L-Glutamine + 2 ATP + 2 H2O <=> Hydrogenobyrinate a,c diamide + 2 Orthophosphate + 2 L-Glutamate + 2 ADP (R05224, EC 6.3.5.9). Catalysed by cobyrinic acid a,c-diamide synthase: CBP35_10665.
(11) Hydrogenobyrinate a,c diamide => Cob(II)yrinate a,c diamide. Reaction R05227. No gene is listed for this step.

## Further reactions
Siroheme => 12,18-Didecarboxysiroheme. Siroheme <=> 12,18-Didecarboxysiroheme + 2 CO2 (R12000, EC 4.1.1.111). Catalysed by siroheme decarboxylase: CBP35_16190, CBP35_16195.
Cob(I)yrinate a,c diamide => Adenosyl cobyrinate a,c diamide. Cob(I)yrinate a,c diamide + ATP <=> Adenosyl cobyrinate a,c diamide + Triphosphate (R05220, EC 2.5.1.17). Catalysed by cob(I)alamin adenosyltransferase: CBP35_18615; cob(I)alamin adenosyltransferase: CBP35_10625.
Uroporphyrinogen I => Coproporphyrinogen I. Uroporphyrinogen I <=> Coproporphyrinogen I + 4 CO2 (R04972, EC 4.1.1.37). Catalysed by uroporphyrinogen decarboxylase: CBP35_02045.
Fe2+ => Fe3+. Oxygen + 4 Fe2+ + 4 H+ <=> 4 Fe3+ + 2 H2O (R00078, EC 1.16.3.1). Catalysed by bacterioferritin: CBP35_05450, CBP35_14450.
Heme => Heme O. Heme + H2O + trans,trans-Farnesyl diphosphate <=> Heme O + Diphosphate (R07411, EC 2.5.1.141). Catalysed by heme o synthase: CBP35_14510.
Heme O => Heme A. Heme O + H2O + 2 Acceptor <=> Heme A + 2 Reduced acceptor (R07412, EC 1.17.99.9). Catalysed by heme a synthase: CBP35_14515.
Dihydro-heme d1 => Heme d1. Dihydro-heme d1 + Acceptor <=> Heme d1 + Reduced acceptor (R12698). Catalysed by dihydro-heme d1 dehydrogenase: CBP35_16205.
Cob(I)alamin => Cobamide coenzyme. ATP + Cob(I)alamin <=> Triphosphate + Cobamide coenzyme (R01492, EC 2.5.1.17). Catalysed by cob(I)alamin adenosyltransferase: CBP35_18615; cob(I)alamin adenosyltransferase: CBP35_10625.
Cobinamide => Adenosyl cobinamide. ATP + Cobinamide <=> Triphosphate + Adenosyl cobinamide (R07268, EC 2.5.1.17). Catalysed by cob(I)alamin adenosyltransferase: CBP35_18615; cob(I)alamin adenosyltransferase: CBP35_10625.
